blankName (saracardoso/Metabolic_Models): Transport reactions (part 18 of 22)
Organism: Homo sapiens
4034 reactions and 586 genes.

- 3-hydroxyisobutyrate [mitochondria] => 3-hydroxyisobutyrate [cytosol]. Transport of 3-Hydroxy-Isobutyrate, Mitochondrial, no gene assigned.
- 3-hydroxyisobutyrate [cytosol] <=> 3-hydroxyisobutyrate [extracellular]. Transport of 3-Hydroxy-2-Methylpropanoate, Diffusion (EC 3.1.1.4), no gene assigned.
- hydracrylate [cytosol] <=> hydracrylate [mitochondria]. Transport of 3-Hydroxypropionate, Mitochondrial, no gene assigned.
- N-acetyl-L-glutamate [cytosol] => N-acetyl-L-glutamate [mitochondria]. Transport of N-Acetyl-L-Glutamate, Mitochondrial (EC 6.2.1.2), no gene assigned. Closed in the default model.
- homoserine [mitochondria] => homoserine [cytosol]. Transport of L-Homoserine, Mitochondrial, no gene assigned. Closed in the default model.
- PGP-CL pool [mitochondria] => PGP-CL pool [cytosol]. Transport of Phosphatidyl Glycerol Phosphate, Mitochondrial (EC 6.2.1.2), no gene assigned. Closed in the default model.
- O-methylhippurate [cytosol] <=> O-methylhippurate [extracellular]. Transport of O-Methylhippurate, Extracellular, no gene assigned. PMID 4436409.
- prostaglandin E2 [mitochondria] => prostaglandin E2 [cytosol]. Transport of Prostaglandin E2, Mitochondrial, no gene assigned. Rhea 50987, 50984. Closed in the default model.
- lathosterol [cytosol] <=> lathosterol [endoplasmic reticulum]. Transport of 5Alpha-Cholest-7-En-3Beta-Ol, Endoplasmatic Reticulum, no gene assigned.
- PG-CL pool [mitochondria] => PG-CL pool [cytosol]. Transport of Phosphatidylglycerol, Endoplasmatic Reticulum, no gene assigned. Closed in the default model.
- PG-CL pool [extracellular] <=> PG-CL pool [cytosol]. Phosphatidylglycerol Transport (EC 3.1.3.18), no gene assigned. PMID 2164460, 6290284. MetaNetX MNXR102544.
- ATP [cytosol] + H2O [cytosol] + PG-CL pool [cytosol] => ADP [cytosol] + H+ [cytosol] + Pi [cytosol] + PG-CL pool [extracellular]. Phosphatidylglycerol Transport by ABCa3, encoded by ABCA3. Closed in the default model.
- glycogenin G4G4 [cytosol] => glycogenin G4G4 [extracellular]. Transport of Phosphorylase-Limit Dextrin, no gene assigned. Closed in the default model.
- 3alpha,7alpha-dihydroxy-5beta-cholestanate [cytosol] + ATP [cytosol] + H2O [cytosol] => ADP [cytosol] + H+ [cytosol] + Pi [cytosol] + 3alpha,7alpha-dihydroxy-5beta-cholestanate [extracellular]. Transport of 3Alpha, 7Alpha-Dihydroxy-5Beta-Cholestanate, Active Transport, encoded by ABCB11 or ABCC3 or ABCC11. PMID 19498215. Closed in the default model.
- 3alpha,7alpha-dihydroxy-5beta-cholestanate [cytosol] + Na+ [cytosol] <=> Na+ [extracellular] + 3alpha,7alpha-dihydroxy-5beta-cholestanate [extracellular]. Transport of 3Alpha, 7Alpha-Dihydroxy-5Beta-Cholestanate, Sodium Symport, encoded by SLC10A1. PMID 19498215.
- 3alpha,7alpha,12alpha-trihydroxy-5beta-cholestanate [cytosol] + ATP [cytosol] + H2O [cytosol] => ADP [cytosol] + H+ [cytosol] + Pi [cytosol] + 3alpha,7alpha,12alpha-trihydroxy-5beta-cholestanate [extracellular]. Transport of 3Alpha, 7Alpha, 12Alpha-Trihydroxy-5Beta-Cholestanoate, Active Transport, encoded by ABCB11 or ABCC3 or ABCC11. PMID 19498215. Closed in the default model.
- 3alpha,7alpha,12alpha-trihydroxy-5beta-cholestanate [cytosol] + Na+ [cytosol] <=> Na+ [extracellular] + 3alpha,7alpha,12alpha-trihydroxy-5beta-cholestanate [extracellular]. Transport of 3Alpha, 7Alpha, 12Alpha-Trihydroxy-5Beta-Cholestanoate, Sodium Symport, encoded by SLC10A1. PMID 19498215.
- 5beta-cholestane-3alpha,7alpha,26-triol [cytosol] + ATP [cytosol] + H2O [cytosol] => ADP [cytosol] + H+ [cytosol] + Pi [cytosol] + 5beta-cholestane-3alpha,7alpha,26-triol [extracellular]. Transport of 5Beta-Cholestane-3Alpha, 7Alpha, 26-Triol, Active Transport, encoded by ABCB11 or ABCC3 or ABCC11. PMID 19498215. Closed in the default model.
- 5beta-cholestane-3alpha,7alpha,26-triol [cytosol] + Na+ [cytosol] => Na+ [extracellular] + 5beta-cholestane-3alpha,7alpha,26-triol [extracellular]. Transport of 5Beta-Cholestane-3Alpha, 7Alpha, 26-Triol, Sodium Symport, encoded by SLC10A1. PMID 19498215. Closed in the default model.
- ATP [cytosol] + H2O [cytosol] + 7-Ketolithocholate [cytosol] => ADP [cytosol] + H+ [cytosol] + Pi [cytosol] + 7-Ketolithocholate [extracellular]. Transport of 7-Ketolithocholate, Active Transport, encoded by ABCB11 or ABCC3 or ABCC11. PMID 19498215. Closed in the default model.
- Na+ [cytosol] + 7-Ketolithocholate [cytosol] <=> Na+ [extracellular] + 7-Ketolithocholate [extracellular]. Transport of 7-Ketolithocholate, Sodium Symport, encoded by SLC10A1. PMID 19498215.
- H+ [extracellular] + Glycylleucine [extracellular] => H+ [cytosol] + Glycylleucine [cytosol]. Transport of Glycylleucine by the Apical Pept1 Amino Acid Transporters, encoded by SLC15A1. PMID 7858848, 14965252, 14977407, 10330047. MetaNetX MNXR100350. Closed in the default model.
- H2O + Glycylleucine => glycine + leucine in the cytosol. Hydrolysis of Glycylleucine, encoded by DPEP1 or CNDP2. PMID 4074331, 964683. MetaNetX MNXR100349. Closed in the default model.
- H+ [extracellular] + phenylpyruvate [extracellular] <=> H+ [cytosol] + phenylpyruvate [cytosol]. Transport of Phenylpyruvate via Proton Symport, encoded by SLC16A7 or SLC16A3 or SLC16A1. PMID 4418160.
- H+ [mitochondria] + phenylpyruvate [mitochondria] <=> H+ [cytosol] + phenylpyruvate [cytosol]. Transport of Phenylpyruvate via Proton Symport, Mitochondrial, encoded by MPC1 and MPC2. PMID 22883228, 25748677.
- vanillylmandelate [cytosol] => vanillylmandelate [extracellular]. Transport 3-Methoxy-4-Hydroxymandelate, Extracellular, no gene assigned. PMID 15317907.
- glyoxalate [cytosol] => glyoxalate [extracellular]. Transport of Glyoxylate, Extracellular, no gene assigned. PMID 17055076, 23966945. MetaNetX MNXR100306.
- 2-methylbutyrylglycine [mitochondria] => 2-methylbutyrylglycine [cytosol]. 2-Methylbutyrylglycine Transport, Mitochondrial, no gene assigned. Closed in the default model.
- 3-methylcrotonoylglycine [mitochondria] => 3-methylcrotonoylglycine [cytosol]. 3-Methyl-Crotonyl-Glycine Transport, Mitochondrial, no gene assigned. Closed in the default model.
- isovalerylglycine [mitochondria] => isovalerylglycine [cytosol]. Isovalerylglycine Transport, Mitochondrial, no gene assigned.
- N-Acetyl-Tyrosine [mitochondria] => N-Acetyl-Tyrosine [cytosol]. Transport of N-Acetyl-Tyrosine into Cytosol, no gene assigned. PMID 7705801, 2507878, 11005799. Closed in the default model.
- N-Acetyl-Tyrosine [cytosol] => N-Acetyl-Tyrosine [extracellular]. Secretion of N-Acetyl-Tyrosine, no gene assigned. PMID 7705801, 2507878, 11005799. Closed in the default model.
- Succinylacetone [cytosol] => Succinylacetone [extracellular]. Transport of Succinylacetone, no gene assigned.
- N-Acetylvanilalanine [mitochondria] => N-Acetylvanilalanine [cytosol]. Transport of Acetyl-Vanilalanine, no gene assigned. Closed in the default model.
- N-Acetylvanilalanine [cytosol] => N-Acetylvanilalanine [extracellular]. Secretion of Acetyl-Vanilalanine, no gene assigned. Closed in the default model.
- Vanil-Lactate [cytosol] => Vanil-Lactate [extracellular]. Secretion of Vanil-Lactate, no gene assigned. Closed in the default model.
- 2-Hydroxy-3-Methyl-Valerate [cytosol] => 2-Hydroxy-3-Methyl-Valerate [extracellular]. Transport of 2-Hydroxy-3-Methyl-Valerate, no gene assigned. Closed in the default model.
- 2-Hydroxy-Isovalerate [cytosol] <=> 2-Hydroxy-Isovalerate [extracellular]. Transport of 2-Hydroxy-Isovalerate, no gene assigned.
- 2-Methyl-3-Hydroxy-Butyrate [mitochondria] => 2-Methyl-3-Hydroxy-Butyrate [cytosol]. Transport of 2-Methyl-3-Hydroxy-Butyrate, Mitochondrial, no gene assigned. Closed in the default model.
- 2-Methyl-3-Hydroxy-Butyrate [cytosol] => 2-Methyl-3-Hydroxy-Butyrate [extracellular]. Transport of 2-Methyl-3-Hydroxy-Butyrate, Extracellular, no gene assigned. Closed in the default model.
- 2-Methyl-3-Oxo-Valerate [mitochondria] => 2-Methyl-3-Oxo-Valerate [cytosol]. Transport of 2-Methyl-3-Oxo-Valerate, Mitochondrial, no gene assigned.
- 2-Methyl-3-Hydroxy-Valerate [cytosol] => 2-Methyl-3-Hydroxy-Valerate [extracellular]. Transport of 2-Methyl-3-Hydroxy-Valerate, no gene assigned.
- 3-Hydroxy-3-Methyl-Glutarate [cytosol] => 3-Hydroxy-3-Methyl-Glutarate [extracellular]. Transport of 3-Hydroxy-3-Methyl-Glutarate, no gene assigned.
- 3-Methyl-Glutaconate [mitochondria] => 3-Methyl-Glutaconate [cytosol]. Transport of 3-Methyl-Glutaconate, Mitochondrial, no gene assigned.
- 3-Methyl-Glutaconate [cytosol] => 3-Methyl-Glutaconate [extracellular]. Transport of 3-Methyl-Glutaconate, Extracellular, no gene assigned.
- 3-Methyl-Glutarate [cytosol] => 3-Methyl-Glutarate [extracellular]. Transport of 3-Methyl-Glutarate, no gene assigned. Closed in the default model.
- Propionyl-Glycine [mitochondria] => Propionyl-Glycine [cytosol]. Transport of Propionyl-Glycine, Mitochondrial, no gene assigned. Closed in the default model.
- Propionyl-Glycine [cytosol] => Propionyl-Glycine [extracellular]. Transport of Propionyl-Glycine, Extracellular, no gene assigned. Closed in the default model.
- Mevalonate-Lactone [cytosol] => Mevalonate-Lactone [extracellular]. Transport of Mevalonate-Lactone, no gene assigned. PMID 11522061. Closed in the default model.
- Tiglyl Glycine [mitochondria] => Tiglyl Glycine [cytosol]. Transport of Tiglylglycine, Mitochondrial, no gene assigned. Closed in the default model.
- Tiglyl Glycine [cytosol] => Tiglyl Glycine [extracellular]. Transport of Tiglylglycine, Extracellular, no gene assigned. Closed in the default model.
- 3-Hydroxy-Glutarate [mitochondria] => 3-Hydroxy-Glutarate [cytosol]. Transport of 3-Hydroxy-Glutarate, Mitochondrial, no gene assigned. PMID 16573641, 18348873, 16111821.
- 3-Hydroxy-Glutarate [cytosol] => 3-Hydroxy-Glutarate [extracellular]. Transport of 3-Hydroxy-Glutarate, Extracellular, no gene assigned. PMID 16573641, 18348873, 16111821.
- Glutaconate [mitochondria] => Glutaconate [cytosol]. Transport of Glutaconate, Mitochondrial, no gene assigned. PMID 15922108. Closed in the default model.
- Glutaconate [cytosol] => Glutaconate [extracellular]. Transport of Glutaconate, Extracellular, no gene assigned. PMID 15922108. Closed in the default model.
- 3-Hydroxyisovaleric Acid [mitochondria] => 3-Hydroxyisovaleric Acid [cytosol]. Transport of 3-Hydroxy-Isovalerate, Mitochondrial, no gene assigned. PMID 4684367, 7116632. Closed in the default model.
- 3-Hydroxyisovaleric Acid [cytosol] => 3-Hydroxyisovaleric Acid [extracellular]. Transport of 3-Hydroxy-Isovalerate, Extracellular, no gene assigned. PMID 4684367, 7116632. Closed in the default model.
- 3-Hydroxy-Adipate [peroxisome] => 3-Hydroxy-Adipate [cytosol]. Transport of 3-Hydroxy-Adipate, Peroxisomal, no gene assigned. PMID 2739576.
- 3-Hydroxy-Adipate [cytosol] => 3-Hydroxy-Adipate [extracellular]. Transport of 3-Hydroxy-Adipate, Extracellular, no gene assigned. PMID 2739576.
- 3-Hydroxy-Sebacic Acid [peroxisome] => 3-Hydroxy-Sebacic Acid [cytosol]. Transportof 3-Hydroxy-Sebacic Acid, Peroxisomal, no gene assigned. PMID 8295400, 14708889, 1444166.
- 3-Hydroxy-Sebacic Acid [cytosol] => 3-Hydroxy-Sebacic Acid [extracellular]. Transport of 3-Hydroxy-Sebacic Acid, Extracellular (EC 2.3.1.1), no gene assigned. PMID 8295400, 14708889, 1444166.
- 3-Hydoxy-Suberic Acid [peroxisome] => 3-Hydoxy-Suberic Acid [cytosol]. Transport of 3-Hydoxy-Suberic Acid, Peroxisomal, no gene assigned. PMID 2001377.
- 3-Hydoxy-Suberic Acid [cytosol] => 3-Hydoxy-Suberic Acid [extracellular]. Transport of 3-Hydoxy-Suberic Acid, Extracellular, no gene assigned. PMID 2001377.
- 5-Hydroxyhexanoic Acid [cytosol] => 5-Hydroxyhexanoic Acid [extracellular]. Transport of 5-Hydroxy-Hexanoate, Extracellular (EC 2.6.1.2), no gene assigned. PMID 8371066. Closed in the default model.
- 7-Hydroxy-Octanoate [cytosol] => 7-Hydroxy-Octanoate [extracellular]. Transport of 7-Hydroxy-Octanoate, Extracellular, no gene assigned. PMID 8799296, 2094705. Closed in the default model.
- Ethylmalonic Acid [cytosol] => Ethylmalonic Acid [extracellular]. Transport of Ethylmalonic Acid, no gene assigned. PMID 500826, 8283379, 22133302, 8725270. Closed in the default model.
- Hexanoyl-Glycine [cytosol] => Hexanoyl-Glycine [extracellular]. Transport of Hexanoyl-Glycine, no gene assigned. PMID 500826, 8283379, 22133302, 8725270. Closed in the default model.
- Methyl-Succinate [cytosol] => Methyl-Succinate [extracellular]. Transport of Methyl-Succinate, no gene assigned. PMID 8799296, 2094705. Closed in the default model.
- Suberyl-Glycine [cytosol] => Suberyl-Glycine [extracellular]. Transport of Suberyl-Glycine, no gene assigned. PMID 2775902, 947635. Closed in the default model.
- 4-Hydroxy-Butyrate [mitochondria] => 4-Hydroxy-Butyrate [cytosol]. Transport of 4-Hydroxy-Butyrate, Mitochondrial, no gene assigned. PMID 9553943, 3126356.
- 4-Hydroxy-Butyrate [cytosol] => 4-Hydroxy-Butyrate [extracellular]. Transport of 4-Hydroxy-Butyrate, Extracellular, no gene assigned. PMID 9553943, 3126356.
- 1-alkyl-2-lysoglycerol-3-phosphocholine [cytosol] + ATP [cytosol] + H2O [cytosol] => 1-alkyl-2-lysoglycerol-3-phosphocholine [extracellular] + ADP [cytosol] + H+ [cytosol] + Pi [cytosol]. 1-Alkyl 2-Acylglycerol 3-Phosphocholine Transport (EC 3.6.3.44, 3.6.3.1), encoded by ABCB4 or ATP8B1 or ATP8B2 or ABCA1 or ATP10A. PMID 9070263, 11355874, 25947375. Closed in the default model.
- 2-acetyl-1-alkyl-sn-glycero-3-phosphocholine [cytosol] + ATP [cytosol] + H2O [cytosol] => 2-acetyl-1-alkyl-sn-glycero-3-phosphocholine [extracellular] + ADP [cytosol] + H+ [cytosol] + Pi [cytosol]. Transport of 1-Alkyl 2-Acteylglycerol 3-Phosphocholine (EC 3.6.3.44, 3.6.3.1), encoded by ABCB4 or ATP8B1 or ATP8B2 or ABCA1 or ATP10A. PMID 9070263, 11355874, 25947375. Closed in the default model.
- SM pool [cytosol] => SM pool [extracellular]. Transport of Sphingomyeline, no gene assigned. Closed in the default model.
- ATP [cytosol] + digalactosylceramidesulfate [cytosol] + H2O [cytosol] => ADP [cytosol] + digalactosylceramidesulfate [extracellular] + H+ [cytosol] + Pi [cytosol]. Extracellular Transport of Digalactosylceramidesulfate, Active Transport (EC 3.6.3.44), encoded by ABCB1 or ABCC1. Closed in the default model.
- ATP [cytosol] + H2O [cytosol] + SM pool [cytosol] => ADP [cytosol] + H+ [cytosol] + Pi [cytosol] + SM pool [extracellular]. Extracellular Transport of Sphingomyeline, Active Transport (EC 3.6.3.44), encoded by ABCB1 or ABCC1. Closed in the default model.
- 2-Hydroxy-Glutarate [cytosol] => 2-Hydroxy-Glutarate [extracellular]. Transport of 2-Hydroxy-Glutarate, Extracellular, no gene assigned. PMID 16573641. Closed in the default model.
- Glutarate [cytosol] => Glutarate [extracellular]. Transport of Glutarate, Extracellular, no gene assigned. Closed in the default model.
- 7Z,10Z-Hexadecadienoic Acid [mitochondria] + H+ [inner mitochondria] => H+ [mitochondria] + 7Z,10Z-Hexadecadienoic Acid [cytosol]. Transport of 7Z, 10Z-Hexadecadienoic Acid into Cytosol, encoded by UCP1. PMID 20388489, 18628202, 11446442, 10428973.
- ATP [cytosol] + H2O [cytosol] + 7Z,10Z-Hexadecadienoic Acid [cytosol] => ADP [cytosol] + H+ [cytosol] + Pi [cytosol] + 7Z,10Z-Hexadecadienoic Acid [extracellular]. Transport of 7Z, 10Z-Hexadecadienoic Acid into Extracellular Space, no gene assigned. PMID 24653705, 9831619, 5555776, 23104810.
- (Z,Z,Z)-7,10,13-Hexadecatrienoic Acid [mitochondria] + H+ [inner mitochondria] => H+ [mitochondria] + (Z,Z,Z)-7,10,13-Hexadecatrienoic Acid [cytosol]. Transport of 7, 10, 13-Hexadecatrienoic Acid into Cytosol, encoded by UCP1. PMID 20388489, 18628202, 11446442, 10428973.
- ATP [cytosol] + H2O [cytosol] + (Z,Z,Z)-7,10,13-Hexadecatrienoic Acid [cytosol] => ADP [cytosol] + H+ [cytosol] + Pi [cytosol] + (Z,Z,Z)-7,10,13-Hexadecatrienoic Acid [extracellular]. Transport of 7, 10, 13-Hexadecatrienoic Acid into Extracellular Space, no gene assigned. PMID 24653705, 9831619, 5555776, 23104810.
- Trans-Delta-2-Heptadecanoic Acid [mitochondria] + H+ [inner mitochondria] => H+ [mitochondria] + Trans-Delta-2-Heptadecanoic Acid [cytosol]. Transport of Trans-Delta-2-Heptadecanoic Acid, Mitochondrial, encoded by UCP1. PMID 20388489, 18628202, 11446442, 10428973.
- ATP [cytosol] + H2O [cytosol] + Trans-Delta-2-Heptadecanoic Acid [cytosol] => ADP [cytosol] + H+ [cytosol] + Pi [cytosol] + Trans-Delta-2-Heptadecanoic Acid [extracellular]. Transport of Trans-Delta-2-Heptadecanoic Acid, Extracellular, no gene assigned. PMID 24653705, 9831619, 5555776, 23104810.
- ATP [cytosol] + H2O [cytosol] + Trans,Cis,Cis-2,11,14-Eicosatrienoic Acid [cytosol] => ADP [cytosol] + H+ [cytosol] + Pi [cytosol] + Trans,Cis,Cis-2,11,14-Eicosatrienoic Acid [extracellular]. Transport of Trans, Cis, Cis-2, 11, 14-Eicosatrienoic Acid, no gene assigned. Closed in the default model.
- 5,8,11,14,17-Eicosapentenoic Acid [mitochondria] + H+ [inner mitochondria] => H+ [mitochondria] + 5,8,11,14,17-Eicosapentenoic Acid [cytosol]. Transport of 5, 8, 11, 14, 17-Eicosapentenoic Acid, Mitochondrial, encoded by UCP1. PMID 20388489, 18628202, 11446442, 10428973.
- ATP [cytosol] + H2O [cytosol] + 5,8,11,14,17-Eicosapentenoic Acid [cytosol] => ADP [cytosol] + H+ [cytosol] + Pi [cytosol] + 5,8,11,14,17-Eicosapentenoic Acid [extracellular]. Transport of 5, 8, 11, 14, 17-Eicosapentenoic Acid, Extracellular Space, no gene assigned. PMID 24653705, 9831619, 5555776, 23104810.
- 4-androstene-3,17-dione [cytosol] + ATP [cytosol] + H2O [cytosol] => ADP [cytosol] + H+ [cytosol] + Pi [cytosol] + 4-androstene-3,17-dione [extracellular]. Transport of Androst-4-Ene-3, 17-Dione, Extracellular, encoded by ABCB1. PMID 15290871.
- 5alpha-androstane-3alpha,17beta-diol [cytosol] + ATP [cytosol] + H2O [cytosol] => ADP [cytosol] + H+ [cytosol] + Pi [cytosol] + 5alpha-androstane-3alpha,17beta-diol [extracellular]. Transport of 5Alpha-Androstane-3Alpha, 17Beta-Diol, Extracellular, encoded by ABCB1. PMID 15290871.
- 2-hydroxyestradiol-17beta [cytosol] + ATP [cytosol] + H2O [cytosol] => ADP [cytosol] + H+ [cytosol] + Pi [cytosol] + 2-hydroxyestradiol-17beta [extracellular]. Transport of 2-Hydroxyestradiol-17Beta, Extracellular, encoded by ABCB1. PMID 15290871. Closed in the default model.
- 2-methoxyestrone [cytosol] + ATP [cytosol] + H2O [cytosol] => ADP [cytosol] + H+ [cytosol] + Pi [cytosol] + 2-methoxyestrone [extracellular]. Transport of 2-Methoxyestrone, Extracellular, encoded by ABCB1. PMID 15290871. Closed in the default model.
- 2-methoxyestradiol-17beta [cytosol] + ATP [cytosol] + H2O [cytosol] => ADP [cytosol] + H+ [cytosol] + Pi [cytosol] + 2-methoxyestradiol-17beta [extracellular]. Transport of 2-Methoxyestradiol-17Beta, Extracellular, encoded by ABCB1. PMID 15290871.
- 21-hydroxyallopregnanolone [cytosol] + ATP [cytosol] + H2O [cytosol] => ADP [cytosol] + H+ [cytosol] + Pi [cytosol] + 21-hydroxyallopregnanolone [extracellular]. Transport of 21-Hydroxyallopregnanolone, Extracellular, encoded by ABCB1. PMID 15290871.
- 11-deoxycortisol [cytosol] + ATP [cytosol] + H2O [cytosol] => ADP [cytosol] + H+ [cytosol] + Pi [cytosol] + 11-deoxycortisol [extracellular]. Transport of 11-Deoxycortisol, Extracellular, encoded by ABCB1. PMID 15290871.
- 11-deoxycorticosterone [cytosol] + ATP [cytosol] + H2O [cytosol] => ADP [cytosol] + H+ [cytosol] + Pi [cytosol] + 11-deoxycorticosterone [extracellular]. Transport of 11-Deoxycorticosterone, Extracellular, encoded by ABCB1. PMID 15290871.
- ATP [cytosol] + H2O [cytosol] + pregnenolone [cytosol] => ADP [cytosol] + H+ [cytosol] + Pi [cytosol] + pregnenolone [extracellular]. Transport of Pregnenolone, Extracellular, encoded by ABCB1. PMID 15290871.
- allopregnanolone [cytosol] + ATP [cytosol] + H2O [cytosol] => ADP [cytosol] + H+ [cytosol] + Pi [cytosol] + allopregnanolone [extracellular]. Transport of Allopregnanolone, Extracellular, encoded by ABCB1. PMID 15290871.
- 17alpha-hydroxyprogesterone [cytosol] + ATP [cytosol] + H2O [cytosol] => ADP [cytosol] + H+ [cytosol] + Pi [cytosol] + 17alpha-hydroxyprogesterone [extracellular]. Transport of 17Alpha-Hydroxyprogesterone, Extracellular, encoded by ABCB1. PMID 15290871.
- 17alpha-hydroxypregnenolone [cytosol] + ATP [cytosol] + H2O [cytosol] => ADP [cytosol] + H+ [cytosol] + Pi [cytosol] + 17alpha-hydroxypregnenolone [extracellular]. Transport of 17Alpha-Hydroxypregnenolone, Extracellular, encoded by ABCB1. PMID 15290871.
- 5alpha-pregnane-3,20-dione [cytosol] + ATP [cytosol] + H2O [cytosol] => ADP [cytosol] + H+ [cytosol] + Pi [cytosol] + 5alpha-pregnane-3,20-dione [extracellular]. Transport of 5Alpha-Pregnane-3, 20-Dione, Extracellular, encoded by ABCB1. PMID 15290871.
- ATP [cytosol] + H2O [cytosol] + pregnenolone sulfate [cytosol] => ADP [cytosol] + H+ [cytosol] + Pi [cytosol] + pregnenolone sulfate [extracellular]. Transport of Pregnenolone Sulfate, Extracellular, encoded by ABCB1. PMID 15290871.
- 17alpha-hydroxypregnenolone sulfate [cytosol] + ATP [cytosol] + H2O [cytosol] => ADP [cytosol] + H+ [cytosol] + Pi [cytosol] + 17alpha-hydroxypregnenolone sulfate [extracellular]. Transport of 17Alpha-Hydroxypregnenolone Sulfate, Extracellular, encoded by ABCB1. PMID 15290871.
- 4-hydroxy-2-nonenal [cytosol] + ATP [cytosol] + H2O [cytosol] => ADP [cytosol] + H+ [cytosol] + Pi [cytosol] + 4-hydroxy-2-nonenal [extracellular]. Transport (ATP-Dependent) into Extracellular Space (EC 3.6.3.44), encoded by ABCC1. PMID 17121932.
- D-glucarate [extracellular] => D-glucarate [cytosol]. Transport by Glut-5 Transporter into Extracellular Space, encoded by SLC2A5. PMID 23084044. Rhea 28477, 28474. Closed in the default model.
- 2-hydroxyphenylacetate [cytosol] + H+ [cytosol] <=> H+ [extracellular] + 2-hydroxyphenylacetate [extracellular]. 2-Hydroxyphenylacetate Proton Symport, Cytosol (EC 3.6.3.44), encoded by SLC16A1. PMID 15686408.
- N8-acetylspermidine [cytosol] <=> N8-acetylspermidine [extracellular]. N (8)-Acetylspermidinium Transport, Cytosol, encoded by SLC22A1. PMID 23851697.
- N-methylhistamine [cytosol] => N-methylhistamine [extracellular]. Facilitated Diffusion Through Uniport Oct1 into Extracellular Space (EC 3.6.3.44), encoded by SLC22A3. PMID 12883891, 16648665. Closed in the default model.
- N-methylsalsolinol [cytosol] => N-methylsalsolinol [extracellular]. Facilitated Diffusion Through Uniport Oct2 into Extracellular Space, encoded by SLC22A2. PMID 17460754. Closed in the default model.
- H+ [cytosol] + N-methylsalsolinol [cytosol] <=> H+ [extracellular] + N-methylsalsolinol [extracellular]. Transport by Pmat Transporter into Extracellular Space (EC 3.6.3.44), encoded by SLC29A4. PMID 26376205.
- salsolinol [cytosol] <=> salsolinol [extracellular]. Facilitated Diffusion Through Uniport Oct2 into Extracellular Space (EC 3.6.3.44), encoded by SLC22A2. PMID 17460754.
- H+ [extracellular] + 2-oxobutyrate [extracellular] <=> 2-oxobutyrate [cytosol] + H+ [cytosol]. Transport by Monocarboxylate Transporter-2 into Extracellular Space, encoded by SLC16A7. PMID 9786900, 17502341.
- 2-oxobutyrate [cytosol] + H+ [cytosol] => 2-oxobutyrate [mitochondria] + H+ [mitochondria]. MAR05348, encoded by SLC16A8 or SLC16A6 or SLC16A7 or SLC16A3 or SLC16A1 or SLC16A4 or SLC16A5. PMID 12107270, 12739169, 12829793, 17245649, 18375207, 8476015, 8557697, 9786900. MetaNetX MNXR94813.
- 2-oxobutyrate [mitochondria] + H+ [inner mitochondria] => 2-oxobutyrate [cytosol] + H+ [mitochondria]. MAR05349, encoded by SLC16A8 or SLC16A6 or SLC16A7 or SLC16A3 or SLC16A1 or SLC16A4 or SLC16A5. PMID 17603022, 6240978, 7876265. MetaNetX MNXR105472. Closed in the default model.
- ATP [cytosol] + H2O [cytosol] + protoporphyrin [cytosol] => ADP [cytosol] + H+ [cytosol] + Pi [cytosol] + protoporphyrin [extracellular]. Transport by ABCg2 into Extracellular Space (EC 3.6.3.44), encoded by ABCG2. PMID 20705604.
- H+ [cytosol] + tyramine [cytosol] => H+ [extracellular] + tyramine [extracellular]. Tyraminium Proton Symport, Cytosol (EC 3.6.3.44), encoded by SLC29A4. PMID 16099839. Closed in the default model.
- tyramine [cytosol] <=> tyramine [extracellular]. Tyraminium Transport, Cytosol (EC 3.6.3.44), encoded by SLC22A2 or SLC22A3 or SLC22A1. PMID 16722235.
- H+ [cytosol] + tryptamine [cytosol] => H+ [extracellular] + tryptamine [extracellular]. Tryptaminium Transport, Cytosol, encoded by SLC29A4. PMID 16099839, 22396231. Closed in the default model.
- Na+ [extracellular] + selenomethionine [extracellular] => Na+ [cytosol] + selenomethionine [cytosol]. Transport in via Sodium Symport into Extracellular Space, encoded by (CLTRN and SLC6A19) or (ACE2 and SLC6A19) or SLC38A1 or SLC38A2 or SLC22A5 or SLC6A14. PMID 2723818. Closed in the default model.
- selenomethionine [extracellular] <=> selenomethionine [cytosol]. Assumed Passive Diffusion into Extracellular Space, no gene assigned.
- 5(S)-HEPE [cytosol] + ATP [cytosol] + H2O [cytosol] => ADP [cytosol] + H+ [cytosol] + Pi [cytosol] + 5(S)-HEPE [extracellular]. Transport (ATP-Dependent) into Extracellular Space, encoded by ABCC1 or ABCC4. PMID 18353444, 23945567.
- 5,15-DiHETE [cytosol] + ATP [cytosol] + H2O [cytosol] => ADP [cytosol] + H+ [cytosol] + Pi [cytosol] + 5,15-DiHETE [extracellular]. Transport (ATP-Dependent) into Extracellular Space (EC 3.6.3.44), encoded by ABCC1 or ABCC4. PMID 18353444, 23945567.
- 15-deoxy-prostaglandin J2 [cytosol] + ATP [cytosol] + H2O [cytosol] => ADP [cytosol] + H+ [cytosol] + Pi [cytosol] + 15-deoxy-prostaglandin J2 [extracellular]. Transport (ATP-Dependent) into Extracellular Space, encoded by ABCC1 or ABCC4. PMID 12835412, 18353444. Closed in the default model.
- 11-dehydro-thromboxane B2 [cytosol] + ATP [cytosol] + H2O [cytosol] => ADP [cytosol] + H+ [cytosol] + Pi [cytosol] + 11-dehydro-thromboxane B2 [extracellular]. Transport (ATP-Dependent) into Extracellular Space (EC 3.6.3.44), encoded by ABCC1 or ABCC4. PMID 12835412, 18353444.
- quinonoid dihydrobiopterin [extracellular] <=> quinonoid dihydrobiopterin [cytosol]. Transport by Ent1/Ent2 into Extracellular Space, encoded by SLC29A1 or SLC29A2. PMID 20956085.
- ATP [cytosol] + H2O [cytosol] + sphingosine-1-phosphate [cytosol] => ADP [cytosol] + H+ [cytosol] + Pi [cytosol] + sphingosine-1-phosphate [extracellular]. Export Mediated by ATP Binding Cassette (ABC) Transporters (EC 3.6.3.44), encoded by ABCC1 or ABCA1. Closed in the default model.
- 1,3-diaminopropane [cytosol] <=> 1,3-diaminopropane [extracellular]. Facilitated Diffusion Through Uniport Octs Transporters into Extracellular Space, encoded by SLC22A2 or SLC22A3 or SLC22A1. PMID 23458604, 21128598.
- 3,4-dihydroxyphenylacetate [cytosol] <=> 3,4-dihydroxyphenylacetate [extracellular]. (3, 4-Dihydroxyphenyl)Acetate (Dopac) Transport, Cytosol, encoded by SLC22A8 or SLC22A6. PMID 14737013.
- 3,4-dihydroxymandelate [cytosol] <=> 3,4-dihydroxymandelate [extracellular]. 3, 4-Dihydroxymandelate Transport, Cytosol, encoded by SLC22A8 or SLC22A6. PMID 14737013.
- 5-methoxytryptophol [cytosol] <=> 5-methoxytryptophol [extracellular]. 5-Methoxytryptophol Transport, Cytosol, encoded by SLC22A8 or SLC22A6. PMID 14737013.
- isobutyrylglycine [mitochondria] => isobutyrylglycine [cytosol]. Transport of Isobutyrylglycine into Cytosol, no gene assigned. PMID 20836999. Closed in the default model.
- isobutyrylglycine [cytosol] => isobutyrylglycine [extracellular]. Transport of Isobutyrylglycine into Extracellular Space (EC 3.1.2.2), no gene assigned. PMID 20836999. Closed in the default model.
- N-acetyl-L-cysteine [mitochondria] <=> N-acetyl-L-cysteine [cytosol]. Transport of N-Acetyl-L-Cysteine into Cytosol, no gene assigned.
- N-acetyl-L-cysteine [cytosol] <=> N-acetyl-L-cysteine [extracellular]. Transport of N-Acetyl-L-Cysteine into Extracellular Space, no gene assigned.
- 4-coumarate [mitochondria] => 4-coumarate [cytosol]. Transport of Trans-4-Coumarate, Mitochondrial, no gene assigned. Closed in the default model.
- 4-hydroxybenzoate [cytosol] => 4-hydroxybenzoate [extracellular]. Transport of 4-Hydroxybenzoate, Extracellular Space, no gene assigned.
- succinate semialdehyde [mitochondria] => succinate semialdehyde [cytosol]. Transport of Succinic Semialdehyde, Mitochondrial, no gene assigned. Closed in the default model.
- succinate semialdehyde [cytosol] => succinate semialdehyde [extracellular]. Transport of Succinic Semialdehyde, Extracellular Space (EC 3.1.2.2), no gene assigned. Closed in the default model.
- 15(R)-HEPE [endoplasmic reticulum] + ATP [endoplasmic reticulum] + H2O [endoplasmic reticulum] => 15(R)-HEPE [cytosol] + ADP [endoplasmic reticulum] + H+ [endoplasmic reticulum] + Pi [endoplasmic reticulum]. Transport of 15(R)-HEPE, Endoplasmatic Reticulum, Active Transport, no gene assigned. PMID 24653705, 9831619, 5555776, 23104810. Closed in the default model.
- 15(R)-HEPE [cytosol] + ATP [cytosol] + H2O [cytosol] => ADP [cytosol] + H+ [cytosol] + Pi [cytosol] + 15(R)-HEPE [extracellular]. Transport of 15(R)-HEPE, Extracellular Space, Active Transport (EC 3.1.2.2), no gene assigned. PMID 24653705, 9831619, 5555776, 23104810.
- ecgonine-methyl ester [endoplasmic reticulum] => ecgonine-methyl ester [cytosol]. Transport of Succinic Semialdehyde, Mitochondrial, no gene assigned. Closed in the default model.
- ecgonine-methyl ester [cytosol] <=> ecgonine-methyl ester [extracellular]. Transport of Succinic Semialdehyde, Extracellular Space, no gene assigned.
- 12-hydroxy-arachidonate [endoplasmic reticulum] + ATP [endoplasmic reticulum] + H2O [endoplasmic reticulum] => ADP [endoplasmic reticulum] + H+ [endoplasmic reticulum] + Pi [endoplasmic reticulum] + 12-hydroxy-arachidonate [cytosol]. Transport of 12 Hydroxy Arachidonic Acid, Endoplasmatic Reticulum, Active Transport, no gene assigned. PMID 9831619, 5555776, 23104810.
- ATP [cytosol] + H2O [cytosol] + 12-hydroxy-arachidonate [cytosol] => ADP [cytosol] + H+ [cytosol] + Pi [cytosol] + 12-hydroxy-arachidonate [extracellular]. Transport of 12 Hydroxy Arachidonic Acid, Extracellular Space, Active Transport, no gene assigned. PMID 9831619, 5555776, 23104810.
- 18-hydroxy-arachidonate [endoplasmic reticulum] + ATP [endoplasmic reticulum] + H2O [endoplasmic reticulum] => ADP [endoplasmic reticulum] + H+ [endoplasmic reticulum] + Pi [endoplasmic reticulum] + 18-hydroxy-arachidonate [cytosol]. Transport of 18 Hydroxy Arachidonic Acid, Endoplasmatic Reticulum, Active Transport, no gene assigned. PMID 9831619, 5555776, 23104810.
- ATP [cytosol] + H2O [cytosol] + 18-hydroxy-arachidonate [cytosol] => ADP [cytosol] + H+ [cytosol] + Pi [cytosol] + 18-hydroxy-arachidonate [extracellular]. Transport of 18 Hydroxy Arachidonic Acid, Extracellular Space, Active Transport, no gene assigned. PMID 9831619, 5555776, 23104810.
- squalene [endoplasmic reticulum] => squalene [cytosol]. Transport of Squalene, Endoplasmatic Reticulum, within Chylomicron, no gene assigned. PMID 10998465. MetaNetX MNXR104530. Closed in the default model.
- squalene [cytosol] => squalene [extracellular]. Transport of Squalene, Extracellular Space, within Chylomicron, no gene assigned. PMID 10998465.
- 5-guanidino-2-oxopentanoate [peroxisome] <=> 5-guanidino-2-oxopentanoate [cytosol]. Transport of 5-Guanidino-2-Oxopentanoic Acid, Peroxisomal, no gene assigned.
- 5-guanidino-2-oxopentanoate [cytosol] <=> 5-guanidino-2-oxopentanoate [extracellular]. Transport of 5-Guanidino-2-Oxopentanoic Acid, Extracellular, no gene assigned.
- ATP [cytosol] + dehydroepiandrosterone [cytosol] + H2O [cytosol] => ADP [cytosol] + H+ [cytosol] + Pi [cytosol] + dehydroepiandrosterone [extracellular]. Transport of 3Beta-Hydroxyandrost-5-En-17-One, no gene assigned. PMID 15448171.
- 16alpha-hydroxydehydroepiandrosterone [endoplasmic reticulum] + ATP [cytosol] + H2O [cytosol] => ADP [cytosol] + H+ [cytosol] + Pi [cytosol] + 16alpha-hydroxydehydroepiandrosterone [cytosol]. Transport of 16Alpha-Hydroxydehydroepiandrosterone, Endoplasmatic Reticulum, no gene assigned. PMID 15290871. Closed in the default model.
- ATP [cytosol] + H2O [cytosol] + 16alpha-hydroxydehydroepiandrosterone [cytosol] => ADP [cytosol] + H+ [cytosol] + Pi [cytosol] + 16alpha-hydroxydehydroepiandrosterone [extracellular]. Transport of 16Alpha-Hydroxydehydroepiandrosterone, Extracellular, encoded by ABCB1. PMID 15290871. Closed in the default model.
- 5alpha-androstane-3,17-dione [endoplasmic reticulum] + ATP [cytosol] + H2O [cytosol] => 5alpha-androstane-3,17-dione [cytosol] + ADP [cytosol] + H+ [cytosol] + Pi [cytosol]. Transport of 5Alpha-Androstane-3, 17-Dione, Endoplasmatic Reticulum, no gene assigned. PMID 15290871.
- 5alpha-androstane-3,17-dione [cytosol] + ATP [cytosol] + H2O [cytosol] => ADP [cytosol] + H+ [cytosol] + Pi [cytosol] + 5alpha-androstane-3,17-dione [extracellular]. Transport of 5Alpha-Androstane-3, 17-Dione, Extracellular, encoded by ABCB1. PMID 15290871.
- ATP [cytosol] + estrone [cytosol] + H2O [cytosol] => ADP [cytosol] + H+ [cytosol] + Pi [cytosol] + estrone [extracellular]. Transport of Estrone, Extracellular, no gene assigned. PMID 15290871, 11105986.
- 2-hydroxyestrone [cytosol] + ATP [cytosol] + H2O [cytosol] => ADP [cytosol] + H+ [cytosol] + Pi [cytosol] + 2-hydroxyestrone [extracellular]. Transport of 2-Hydroxyestrone, Extracellular, no gene assigned. PMID 15290871, 11105986.
- cholesterol-ester-palm [endoplasmic reticulum] => cholesterol-ester-palm [cytosol]. Transport of Cholesterol-Ester-Palm, Endoplasmatic Reticulum, within Lipoproteins, no gene assigned. PMID 10998465. Closed in the default model.
- cholesterol-ester-palm [cytosol] => cholesterol-ester-palm [extracellular]. Transport of Cholesterol-Ester-Palm, Extracellular Space, within Lipoproteins, no gene assigned. PMID 10998465. Closed in the default model.
- 24-hydroxycholesterol [endoplasmic reticulum] => 24-hydroxycholesterol [cytosol]. Transport of (24S)-24-Hydroxycholesterol, Endoplasmatic Reticulum, within Lipoproteins, no gene assigned. PMID 10998465. Closed in the default model.
- 24-hydroxycholesterol [cytosol] => 24-hydroxycholesterol [extracellular]. Transport of (24S)-24-Hydroxycholesterol, Extracellular Space, within Lipoproteins, no gene assigned. PMID 10998465.
- 25-hydroxycholesterol [endoplasmic reticulum] => 25-hydroxycholesterol [cytosol]. Transport of 25-Hydroxycholesterol, Endoplasmatic Reticulum, within Lipoproteins, no gene assigned. PMID 10998465.
- 25-hydroxycholesterol [cytosol] => 25-hydroxycholesterol [extracellular]. Transport of 25-Hydroxycholesterol, Extracellular Space, within Lipoproteins, no gene assigned. PMID 10998465.
- desmosterol [endoplasmic reticulum] => desmosterol [cytosol]. Transport of Desmosterol, Endoplasmatic Reticulum, within Lipoproteins, no gene assigned. PMID 10998465. Closed in the default model.
- desmosterol [cytosol] => desmosterol [extracellular]. Transport of Desmosterol, Extracellular Space, within Lipoproteins, no gene assigned. PMID 10998465.
- 3-iodo-L-tyrosine [cytosol] + Na+ [extracellular] <=> Na+ [cytosol] + 3-iodo-L-tyrosine [extracellular]. Transport of 3-Iodo-L-Tyrosine, no gene assigned.
- 3,5-diiodo-L-tyrosine [cytosol] + Na+ [extracellular] <=> Na+ [cytosol] + 3,5-diiodo-L-tyrosine [extracellular]. Transport of 3, 5-Diiodo-L-Tyrosine, no gene assigned.
- 13-cis-retinoate [cytosol] <=> 13-cis-retinoate [extracellular]. Transport of 13-Cis-Retinoate, no gene assigned.
- 9-cis-retinoate [cytosol] <=> 9-cis-retinoate [extracellular]. Transport of 9-Cis-Retinoate, no gene assigned.
- 2,5-dihydroxybenzoate [cytosol] <=> 2,5-dihydroxybenzoate [extracellular]. 2, 5-Dihydroxybenzoate Diffusion, Cytosol, no gene assigned.
- formyl-N-acetyl-5-methoxykynurenamine [cytosol] <=> formyl-N-acetyl-5-methoxykynurenamine [extracellular]. Formyl-N-Acetyl-5-Methoxykynurenamine Diffusion, Cytosol, no gene assigned.
- peroxynitrite [cytosol] <=> peroxynitrite [extracellular]. Peroxynitrite Diffusion, Cytosol, no gene assigned. PMID 19267456.
- homocysteine-thiolactone [cytosol] <=> homocysteine-thiolactone [extracellular]. Transport of HomocysteineThiolactone, no gene assigned. PMID 22406444.
- ATP [cytosol] + gamma-glutamyl-cysteine [cytosol] + H2O [cytosol] => ADP [cytosol] + H+ [cytosol] + Pi [cytosol] + gamma-glutamyl-cysteine [extracellular]. Transport (ATP-Dependent) into Extracellular Space, no gene assigned. PMID 12897433.
- melatonin [cytosol] => melatonin [extracellular]. Melatonin Diffusion, Cytosol, no gene assigned. PMID 15649735.
- 6-hydroxymelatonin [cytosol] => 6-hydroxymelatonin [extracellular]. 6-Hydroxymelatonin Diffusion, Cytosol, no gene assigned.
- picolinic acid [cytosol] <=> picolinic acid [extracellular]. Assumed Passive Diffusion into Extracellular Space, no gene assigned.
- uroporphyrin I [cytosol] <=> uroporphyrin I [extracellular]. Assumed Passive Diffusion into Extracellular Space, no gene assigned.